One subsystem of NT5045 (franciscozorrilla/melanie_screen_GEMs), a genome-scale metabolic model of an organism or community that the file does not name: 3 reactions and 2 genes.
The model file names no subsystems; reactions are grouped by the subsystem or pathway that their identifiers have in BiGG, VMH, KEGG or MetaCyc, so a group may be only a fragment of its pathway.

1. Inositol 2-dehydrogenase, EC 1.1.1.18
   Myo-Inositol + Nicotinamide adenine dinucleotide => H+ + Nicotinamide adenine dinucleotide - reduced + 2-Inosose  (cytosol)
   Genes: NZ_NNSR01000069_1_94

2. 2-ketoglutarate ferredoxin oxidoreductase
   2-Oxoglutarate + Coenzyme A + Ferredoxin (oxidized form 4:2) => CO2 + H+ + Succinyl-CoA + Ferredoxin (reduced form 4:2)  (cytosol)

3. Pyruvate,phosphate dikinase., EC 2.7.9.1
   ATP + Phosphate + Pyruvate => AMP + H+ + Phosphoenolpyruvate + Diphosphate  (cytosol)
   Genes: NZ_NNSR01000073_1_138

Subsystem: Central Metabolism